Magnetospirillum_magneticum_AMB (FreilichLab/Supplementary_methanogenesis): Fatty acid elongation
Organism: Paramagnetospirillum magneticum
20 reactions and 17 genes.
The model file names no subsystems; reactions are grouped by the subsystem or pathway that their identifiers have in BiGG, VMH, KEGG or MetaCyc, so a group may be only a fragment of its pathway.

- (S)-Hydroxyhexanoyl-CoA → (2E)-Hexenoyl-CoA + H2O in the cytosol_0. (S)-Hydroxyhexanoyl-CoA hydro-lyase (EC 4.2.1.-, 4.2.1.17, 4.2.1.74), no gene assigned.
- (S)-3-Hydroxyhexadecanoyl-CoA ⇌ (2E)-Hexadecenoyl-CoA + H2O in the cytosol_0. (S)-3-Hydroxyhexadecanoyl-CoA hydro-lyase (EC 4.2.1.17, 4.2.1.74), encoded by fig_6666666_883286_peg_2742 or fig_6666666_883286_peg_1388 or fig_6666666_883286_peg_901 or fig_6666666_883286_peg_4361 or fig_6666666_883286_peg_2392 or fig_6666666_883286_peg_2706 or fig_6666666_883286_peg_762 or fig_6666666_883286_peg_3153 or fig_6666666_883286_peg_2740.
- (S)-3-Hydroxydodecanoyl-CoA + NAD ⇌ 3-Oxododecanoyl-CoA + NADH + H+ in the cytosol_0. (S)-3-Hydroxydodecanoyl-CoA:NAD+ oxidoreductase (EC 1.1.1.211, 1.1.1.35), encoded by fig_6666666_883286_peg_2747 or fig_6666666_883286_peg_3153 or fig_6666666_883286_peg_3796.
- Decanoyl-CoA + Acetyl-CoA ⇌ 3-Oxododecanoyl-CoA + CoA in the cytosol_0. Decanoyl-CoA:acetyl-CoA C-acyltransferase (EC 2.3.1.16), encoded by fig_6666666_883286_peg_3812.
- Myristoyl-CoA + Acetyl-CoA ⇌ 3-Oxopalmitoyl-CoA + CoA in the cytosol_0. myristoyl-CoA:acetylCoA C-myristoyltransferase (EC 2.3.1.155, 2.3.1.16), encoded by fig_6666666_883286_peg_3812.
- (S)-3-Hydroxyhexadecanoyl-CoA + NAD ⇌ 3-Oxopalmitoyl-CoA + NADH + H+ in the cytosol_0. (S)-3-Hydroxyhexadecanoyl-CoA:NAD+ oxidoreductase (EC 1.1.1.211, 1.1.1.35), encoded by fig_6666666_883286_peg_2747 or fig_6666666_883286_peg_3153 or fig_6666666_883286_peg_3796.
- (S)-3-Hydroxydodecanoyl-CoA ⇌ H2O + (2E)-Dodecenoyl-CoA in the cytosol_0. (S)-3-Hydroxydodecanoyl-CoA hydro-lyase (EC 4.2.1.17, 4.2.1.74), encoded by fig_6666666_883286_peg_2742 or fig_6666666_883286_peg_1388 or fig_6666666_883286_peg_901 or fig_6666666_883286_peg_4361 or fig_6666666_883286_peg_2392 or fig_6666666_883286_peg_2706 or fig_6666666_883286_peg_762 or fig_6666666_883286_peg_3153 or fig_6666666_883286_peg_2740.
- Butyryl-CoA + Acetyl-CoA ⇌ CoA + 3-Oxohexanoyl-CoA in the cytosol_0. butanoyl CoA acetyl CoA C butanoyltransferase (EC 2.3.1.16, 2.3.1.9), encoded by fig_6666666_883286_peg_3812 or fig_6666666_883286_peg_2746 or fig_6666666_883286_peg_3152 or fig_6666666_883286_peg_892 or fig_6666666_883286_peg_2908.
- (S)-Hydroxyhexanoyl-CoA + NAD ⇌ NADH + H+ + 3-Oxohexanoyl-CoA in the cytosol_0. (S)-Hydroxyhexanoyl-CoA:NAD+ oxidoreductase (EC 1.1.1.211, 1.1.1.35), encoded by fig_6666666_883286_peg_2747 or fig_6666666_883286_peg_3153 or fig_6666666_883286_peg_3796.
- Lauroyl-CoA + Acetyl-CoA ⇌ CoA + 3-Oxotetradecanoyl-CoA in the cytosol_0. Lauroyl-CoA:acetyl-CoA C-acyltransferase (EC 2.3.1.16), encoded by fig_6666666_883286_peg_3812.
- (S)-3-Hydroxytetradecanoyl-CoA + NAD ⇌ NADH + H+ + 3-Oxotetradecanoyl-CoA in the cytosol_0. (S)-3-Hydroxytetradecanoyl-CoA:NAD+ oxidoreductase (EC 1.1.1.211, 1.1.1.35), encoded by fig_6666666_883286_peg_2747 or fig_6666666_883286_peg_3153 or fig_6666666_883286_peg_3796.
- (S)-Hydroxydecanoyl-CoA ⇌ (2E)-Decenoyl-CoA + H2O in the cytosol_0. (S)-Hydroxydecanoyl-CoA hydro-lyase (EC 4.2.1.17, 4.2.1.74), encoded by fig_6666666_883286_peg_2742 or fig_6666666_883286_peg_1388 or fig_6666666_883286_peg_901 or fig_6666666_883286_peg_4361 or fig_6666666_883286_peg_2392 or fig_6666666_883286_peg_2706 or fig_6666666_883286_peg_762 or fig_6666666_883286_peg_3153 or fig_6666666_883286_peg_2740.
- (S)-Hydroxyoctanoyl-CoA ⇌ (2E)-Octenoyl-CoA + H2O in the cytosol_0. (S)-Hydroxyoctanoyl-CoA hydro-lyase (EC 4.2.1.17, 4.2.1.74), encoded by fig_6666666_883286_peg_2742 or fig_6666666_883286_peg_1388 or fig_6666666_883286_peg_901 or fig_6666666_883286_peg_4361 or fig_6666666_883286_peg_2392 or fig_6666666_883286_peg_2706 or fig_6666666_883286_peg_762 or fig_6666666_883286_peg_3153 or fig_6666666_883286_peg_2740.
- (R)-3-Hydroxyacyl-CoA + NADP ⇌ NADPH + H+ + 3-Oxoacyl-CoA in the cytosol_0. (3R)-3-Hydroxyacyl-CoA:NADP+ oxidoreductase (EC 1.1.1.330, 1.1.1.36), encoded by fig_6666666_883286_peg_893.
- (S)-3-Hydroxyacyl-CoA + NAD ⇌ NADH + H+ + 3-Oxoacyl-CoA in the cytosol_0. (3S)-3-Hydroxyacyl-CoA:NAD+ oxidoreductase (EC 1.1.1.-, 1.1.1.211, 1.1.1.35), encoded by fig_6666666_883286_peg_2747 or fig_6666666_883286_peg_3153 or fig_6666666_883286_peg_3796.
- Acetyl-CoA + Octanoyl-CoA ⇌ CoA + 3-Oxodecanoyl-CoA in the cytosol_0. Octanoyl-CoA:acetyl-CoA C-acyltransferase (EC 2.3.1.16), encoded by fig_6666666_883286_peg_3812.
- NAD + (S)-Hydroxydecanoyl-CoA ⇌ NADH + H+ + 3-Oxodecanoyl-CoA in the cytosol_0. (S)-Hydroxydecanoyl-CoA:NAD+ oxidoreductase (EC 1.1.1.211, 1.1.1.35), encoded by fig_6666666_883286_peg_2747 or fig_6666666_883286_peg_3153 or fig_6666666_883286_peg_3796.
- (S)-3-Hydroxytetradecanoyl-CoA ⇌ (2E)-Tetradecenoyl-CoA + H2O in the cytosol_0. (S)-3-Hydroxytetradecanoyl-CoA hydro-lyase (EC 4.2.1.17, 4.2.1.74), encoded by fig_6666666_883286_peg_1388 or fig_6666666_883286_peg_2742 or fig_6666666_883286_peg_901 or fig_6666666_883286_peg_4361 or fig_6666666_883286_peg_2392 or fig_6666666_883286_peg_762 or fig_6666666_883286_peg_2706 or fig_6666666_883286_peg_3153 or fig_6666666_883286_peg_2740.
- (S)-Hydroxyoctanoyl-CoA + NAD ⇌ 3-Oxooctanoyl-CoA + NADH + H+ in the cytosol_0. (S)-Hydroxyoctanoyl-CoA:NAD+ oxidoreductase (EC 1.1.1.211, 1.1.1.35), encoded by fig_6666666_883286_peg_2747 or fig_6666666_883286_peg_3153 or fig_6666666_883286_peg_3796.
- Acetyl-CoA + Hexanoyl-CoA ⇌ 3-Oxooctanoyl-CoA + CoA in the cytosol_0. Hexanoyl-CoA:acetyl-CoA C-acyltransferase (EC 2.3.1.16), encoded by fig_6666666_883286_peg_3812.

Genes: fig_6666666_883286_peg_2742, fig_6666666_883286_peg_1388, fig_6666666_883286_peg_901, fig_6666666_883286_peg_4361, fig_6666666_883286_peg_2392, fig_6666666_883286_peg_2706, fig_6666666_883286_peg_762, fig_6666666_883286_peg_3153, fig_6666666_883286_peg_2740, fig_6666666_883286_peg_2747, fig_6666666_883286_peg_3796, fig_6666666_883286_peg_3812, fig_6666666_883286_peg_2746, fig_6666666_883286_peg_3152, fig_6666666_883286_peg_892, fig_6666666_883286_peg_2908, fig_6666666_883286_peg_893